One subsystem of Path2Models BMID000000142706, a genome-scale metabolic model of Lactococcus lactis subsp. lactis (strain CV56): 2 reactions and 1 gene.
The model assigns no subsystems; reactions are grouped by the KEGG pathway of their KEGG reaction, so a group may be only a fragment of its pathway. Arrows are two-way because the pipeline did not curate directions.

reaction | equation | compartment | EC | gene rule | PMID
(N-Acetylneuraminyl)-galactosylglucosylceramide N-acetylgalactosaminyltransferase | H(+) + UDP + beta-D-GalNAc-(1->4)-[alpha-Neu5Ac-(2->3)]-beta-D-Gal-(1->4)-beta-D-Glc-(1<->1')-Cer <-> UDP-N-acetyl-alpha-D-galactosamine + alpha-N-acetylneuraminyl-(2->3)-alpha-D-galactosyl-(1->4)-beta-D-glucosyl-(1<->1)-ceramide | intracellular | 2.4.1.165, 2.4.1.92 | CVCAS_1399 | -
N-Acetyl-D-galactosaminyl-(N-acetylneuraminyl)-D-galactosyl-D- glucosylceramide N-acetylhexosaminohydrolase | H2O + beta-D-GalNAc-(1->4)-[alpha-Neu5Ac-(2->3)]-beta-D-Gal-(1->4)-beta-D-Glc-(1<->1')-Cer <-> N-acetyl-D-galactosamine + alpha-N-acetylneuraminyl-(2->3)-alpha-D-galactosyl-(1->4)-beta-D-glucosyl-(1<->1)-ceramide | intracellular | 3.2.1.52 | CVCAS_1399 | -

Subsystem: Glycosphingolipid biosynthesis - ganglio series